Cysteine biosynthesis in an organism or community that the file does not name
Subsystem of Aphid Buchnera Hamiltonella multi-compartment model (na423/Aphid_symbiosis), a genome-scale metabolic model of an organism or community that the file does not name. It holds 6 reactions and 9 genes.

1. APBCBUC_SERAT, EC 2.3.1.30
   Acetyl-CoA + L-Serine ⇌ O-Acetyl-L-serine + CoA  (buchnera)
   Genes: BU054

2. APBCBUC_CYSS, EC 2.5.1.47
   O-Acetyl-L-serine + Hydrogen sulfide → Acetate + L-Cysteine + H+  (buchnera)
   Genes: BU066

3. APBCAPI_CYSTS, EC 4.2.1.22
   L-Homocysteine + L-Serine → L-Cystathionine + H2O  (aphid)
   Genes: ACYPI006566

4. APBCAPI_CYSTGL, EC 4.4.1.1
   L-Cystathionine + H2O ⇌ 2-Oxobutanoate + L-Cysteine + Ammonium  (aphid)
   Genes: ACYPI000593 or ACYPI008755 or ACYPI000919 or ACYPI000433

5. HAMIHAM_SERAT, EC 2.3.1.30
   Acetyl-CoA + L-Serine ⇌ O-Acetyl-L-serine + CoA  (hamiltonella)
   Genes: PROKKA_00589

6. HAMIHAM_CYSS, EC 2.5.1.47, 2.5.1.65
   O-Acetyl-L-serine + Hydrogen sulfide → Acetate + L-Cysteine + H+  (hamiltonella)
   Genes: PROKKA_00204

Genes: BU054, BU066, ACYPI006566, ACYPI000593, ACYPI008755, ACYPI000919, ACYPI000433, PROKKA_00589, PROKKA_00204